Psimiae_withATPM (gestrellaa/p_simiae_modeling): Cysteine and methionine metabolism
Organism: an organism or community that the file does not name
20 reactions and 32 genes.
The model file names no subsystems; reactions are grouped by the subsystem or pathway that their identifiers have in BiGG, VMH, KEGG or MetaCyc, so a group may be only a fragment of its pathway.

1. acetyl-CoA:L-serine O-acetyltransferase, EC 2.3.1.30
   Acetyl-CoA + L-Serine => CoA + O-Acetyl-L-serine  (cytosol)
   Genes: psimiae_utrecht_RASTtk.CDS.4602 and psimiae_utrecht_RASTtk.CDS.222 and psimiae_utrecht_RASTtk.CDS.4175

2. O3-acetyl-L-serine:hydrogen-sulfide 2-amino-2-carboxyethyltransferase, EC 2.5.1.65, 2.5.1.47
   H2S + O-Acetyl-L-serine => Acetate + L-Cysteine  (cytosol)
   Genes: (psimiae_utrecht_RASTtk.CDS.4174 and psimiae_utrecht_RASTtk.CDS.1495) or psimiae_utrecht_RASTtk.CDS.3998

3. O3-Acetyl-L-serine acetate-lyase (adding hydrogen sulfide), EC 2.5.1.48, 2.5.1.47
   H2S2O3 + O-Acetyl-L-serine <=> Acetate + H+ + S-sulfocysteine  (cytosol)
   Genes: psimiae_utrecht_RASTtk.CDS.3998

4. L-Cysteine:2-oxoglutarate aminotransferase, EC 2.6.1.1, 2.6.1.3
   2-Oxoglutarate + L-Cysteine <=> L-Glutamate + Mercaptopyruvate  (cytosol)
   Genes: psimiae_utrecht_RASTtk.CDS.1816 and psimiae_utrecht_RASTtk.CDS.2697 and psimiae_utrecht_RASTtk.CDS.4171 and psimiae_utrecht_RASTtk.CDS.3178 and psimiae_utrecht_RASTtk.CDS.5599 and psimiae_utrecht_RASTtk.CDS.2953 and psimiae_utrecht_RASTtk.CDS.2581 and psimiae_utrecht_RASTtk.CDS.3774 and psimiae_utrecht_RASTtk.CDS.2989 and psimiae_utrecht_RASTtk.CDS.2349 and psimiae_utrecht_RASTtk.CDS.3948

5. 2-keto-4-methylthiobutyrate transamination, EC 2.6.1.5, 2.6.1.57
   L-Glutamate + 4-methylthio 2-oxobutyrate <=> 2-Oxoglutarate + L-Methionine  (cytosol)
   Genes: psimiae_utrecht_RASTtk.CDS.4584

6. 5-Methyltetrahydropteroyltri-L-glutamate:L-homocysteine S-methyltransferase, EC 2.1.1.14
   Homocysteine + 5-Methyltetrahydropteroyltri-L-glutamate <=> L-Methionine + Tetrahydropteroyltri-L-glutamate  (cytosol)
   Genes: psimiae_utrecht_RASTtk.CDS.3724

7. ATP:L-methionine S-adenosyltransferase, EC 2.5.1.6
   H2O + ATP + L-Methionine => Phosphate + PPi + S-Adenosyl-L-methionine + H+  (cytosol)
   Genes: psimiae_utrecht_RASTtk.CDS.5251

8. L-methionine:oxidized-thioredoxin S-oxidoreductase, EC 1.8.4.13, 1.8.4.14
   H2O + L-Methionine + trdox <=> L-Methionine S-oxide + trdrd  (cytosol)
   Genes: psimiae_utrecht_RASTtk.CDS.1712 or (psimiae_utrecht_RASTtk.CDS.443 and psimiae_utrecht_RASTtk.CDS.3762)

9. O-acetyl-L-homoserine acetate-lyase (L-homocysteine forming)
   H2S2O3 + O-Acetyl-L-homoserine + trdrd => Acetate + H+ + Sulfite + Homocysteine + trdox  (cytosol)
   Genes: psimiae_utrecht_RASTtk.CDS.3681

10. 5-Methyltetrahydrofolate:L-homocysteine S-methyltransferase, EC 2.1.1.13
   Homocysteine + 5-Methyltetrahydrofolate <=> L-Methionine + Tetrahydrofolate  (cytosol)
   Genes: psimiae_utrecht_RASTtk.CDS.2445

11. L-methionine methanethiol-lyase (deaminating;2-oxobutanoate-forming), EC 4.4.1.11
   H2O + L-Methionine <=> NH3 + 2-Oxobutyrate + MTTL  (cytosol)
   Genes: psimiae_utrecht_RASTtk.CDS.2327

12. S-Adenosyl-L-homocysteine hydrolase, EC 3.3.1.1
   H2O + S-Adenosyl-homocysteine <=> Homocysteine + Adenosine  (cytosol)
   Genes: psimiae_utrecht_RASTtk.CDS.5263

13. O-Succinyl-L-homoserine succinate-lyase (adding cysteine), EC 2.5.1.48, 4.2.99.9
   L-Cysteine + O-Succinyl-L-homoserine <=> Succinate + H+ + (2R)-2-azaniumyl-4-{[(2R)-2-azaniumyl-2-carboxylatoethyl]sulfanyl}butanoate  (cytosol)
   Genes: psimiae_utrecht_RASTtk.CDS.3681

14. 5-Methylthio-5-deoxy-D-ribose-1-phosphate ketol-isomerase, EC 5.3.1.23
   methylthioribose-1-phosphate <=> methylthioribulose-1-phosphate  (cytosol)
   Genes: psimiae_utrecht_RASTtk.CDS.1615

15. D-cysteine sulfide-lyase (deaminating; pyruvate-forming), EC 4.4.1.15
   H2O + D-Cysteine <=> NH3 + Pyruvate + H+ + H2S  (cytosol)
   Genes: psimiae_utrecht_RASTtk.CDS.221

16. O4-succinyl-L-homoserine:hydrogen sulfide S-(3-amino-3-carboxypropyl)transferase, EC 2.5.1.48, 2.5.1.-
   H2S + O-Succinyl-L-homoserine => Succinate + Homocysteine  (cytosol)
   Genes: psimiae_utrecht_RASTtk.CDS.3681

17. O-acetyl-L-homoserine:hydrogen sulfide S-(3-amino-3-carboxypropyl)transferase, EC 2.5.1.49, 4.2.99.10
   H2S + O-Acetyl-L-homoserine => Acetate + Homocysteine  (cytosol)
   Genes: psimiae_utrecht_RASTtk.CDS.3681

18. Acetyl-CoA:L-homoserine O-acetyltransferase, EC 2.3.1.31
   Acetyl-CoA + L-Homoserine => CoA + O-Acetyl-L-homoserine  (cytosol)
   Genes: psimiae_utrecht_RASTtk.CDS.5310

19. 1,2-dihydroxy-5-(methylthio)pent-1-en-3-one:oxygen oxidoreductase (formate-forming), EC 1.13.11.54
   O2 + 1,2-dihydroxy-3-keto-5-methylthiopentene => Formate + 2 H+ + 4-methylthio 2-oxobutyrate  (cytosol)
   Genes: psimiae_utrecht_RASTtk.CDS.3828

20. S-Adenosylmethioninamine:putrescine 3-aminopropyltransferase, EC 2.5.1.16
   Putrescine + S-Adenosylmethioninamine => H+ + 5-Methylthioadenosine + Spermidine  (cytosol)
   Genes: psimiae_utrecht_RASTtk.CDS.1700